Model Exported from COBRA Toolbox (hongzhonglu/yeast_GEM_multi_omics_analysis): Citrate cycle (TCA cycle)
Organism: Saccharomyces cerevisiae S288C
17 reactions and 23 genes.

1. citrate to cis-aconitate(3-), cytoplasmic (r_0303)
   citrate <-> cis-aconitate + H2O  (cytoplasm)
   Genes: ACO1 [YLR304C]

2. cis-aconitate(3-) to isocitrate (r_2305)
   cis-aconitate + H2O <-> isocitrate  (cytoplasm)
   Genes: ACO1 [YLR304C]

3. isocitrate dehydrogenase (NADP) (r_0659)
   isocitrate + NADP(+) <-> 2-oxoglutarate + CO2 + NADPH  (cytoplasm)
   Genes: IDP2 [YLR174W]

4. fumarase, cytoplasmic (r_0452)
   fumarate + H2O <-> (S)-malate  (cytoplasm)
   Genes: FUM1 [YPL262W]

5. malate dehydrogenase, cytoplasmic (r_0714)
   (S)-malate + NAD <-> H+ + NADH + oxaloacetate  (cytoplasm)
   Genes: MDH2 [YOL126C]

6. malate dehydrogenase, peroxisomal (r_0715)
   (S)-malate + NAD <-> H+ + NADH + oxaloacetate  (cytoplasm)
   Genes: MDH3 [YDL078C]

7. cis-aconitate(3-) to isocitrate (r_0280)
   cis-aconitate + H2O <-> isocitrate  (cytoplasm)
   Genes: ACO1 [YLR304C]

8. isocitrate dehydrogenase (NAD+) (r_0658)
   isocitrate + NAD -> 2-oxoglutarate + CO2 + NADH  (cytoplasm)
   Genes: IDH1 [YNL037C] and IDH2 [YOR136W]

9. oxoglutarate dehydrogenase (lipoamide) (r_0832)
   2-oxoglutarate + H+ + lipoamide -> CO2 + S(8)-succinyldihydrolipoamide  (cytoplasm)
   Genes: (KGD2 [YDR148C] and LPD1 [YFL018C] and KGD1 [YIL125W] and KGD4 [YFR049W]) or (KGD2 [YDR148C] and LPD1 [YFL018C] and KGD1 [YIL125W])

10. oxoglutarate dehydrogenase (dihydrolipoamide S-succinyltransferase) (r_0831)
   CoA + S(8)-succinyldihydrolipoamide -> dihydrolipoamide + succinyl-CoA  (cytoplasm)
   Genes: (KGD2 [YDR148C] and LPD1 [YFL018C] and KGD1 [YIL125W] and KGD4 [YFR049W]) or (KGD2 [YDR148C] and LPD1 [YFL018C] and KGD1 [YIL125W])

11. succinate-CoA ligase (ADP-forming) (r_1022)
   ADP + phosphate + succinyl-CoA -> ATP + CoA + succinate  (cytoplasm)
   Genes: LSC2 [YGR244C] and LSC1 [YOR142W]

12. succinate dehydrogenase (ubiquinone-6) (r_1021)
   succinate + ubiquinone-6 <-> fumarate + ubiquinol-6  (cytoplasm)
   Genes: (SDH4 [YDR178W] and SDH9 [YJL045W] and SDH3 [YKL141W] and SDH2 [YLL041C]) or (SDH4 [YDR178W] and SDH3 [YKL141W] and SDH1 [YKL148C] and SDH2 [YLL041C]) or (SHH4 [YLR164W] and SDH9 [YJL045W] and SDH3 [YKL141W] and SDH2 [YLL041C])

13. fumarase (r_0451)
   fumarate + H2O <-> (S)-malate  (cytoplasm)
   Genes: FUM1 [YPL262W]

14. malate dehydrogenase (r_0713)
   (S)-malate + NAD <-> H+ + NADH + oxaloacetate  (cytoplasm)
   Genes: MDH1 [YKL085W]

15. citrate synthase (r_0300)
   acetyl-CoA + H2O + oxaloacetate -> citrate + CoA + H+  (cytoplasm)
   Genes: CIT1 [YNR001C] or CIT3 [YPR001W]

16. citrate to cis-aconitate(3-) (r_0302)
   citrate <-> cis-aconitate + H2O  (cytoplasm)
   Genes: ACO1 [YLR304C]

17. isocitrate dehydrogenase (r_2131)
   isocitrate + NADP(+) -> 2-oxoglutarate + CO2 + NADPH  (cytoplasm)
   Genes: IDP1 [YDL066W]

Genes: ACO1, CIT1, CIT3, FUM1, IDH1, IDH2, IDP2, MDH1, MDH2, MDH3, KGD2, LPD1, KGD1, KGD4, SDH4, SDH9, SDH3, SDH2, SDH1, SHH4, LSC2, LSC1, IDP1